152 (SBRG/bigg_models): Inner Membrane
Organism: an organism or community that the file does not name
6 reactions.

reaction | equation | compartment | EC | gene rule | PMID
Butyrate transport via proton symport, reversible (periplasm) | H+ [periplasm] + Butyrate (n-C4:0) [periplasm] <=> Butyrate (n-C4:0) [cytosol] + H+ [cytosol] | several | - | - | -
Xanthosine transport via proton symport (periplasm) | Xanthosine [periplasm] + H+ [periplasm] <=> H+ [cytosol] + Xanthosine [cytosol] | several | - | - | -
URIt2rpp | Uridine [periplasm] + H+ [periplasm] <=> Uridine [cytosol] + H+ [cytosol] | several | - | - | -
S-methylmethionine permease (periplasm) | H+ [periplasm] + S-Methyl-L-methionine [periplasm] => S-Methyl-L-methionine [cytosol] + H+ [cytosol] | several | - | - | -
Acetoacetate transport via proton symport  (periplasm) | H+ [periplasm] + Acetoacetate [periplasm] <=> Acetoacetate [cytosol] + H+ [cytosol] | several | - | - | -
CYTDt2rpp | H+ [periplasm] + Cytidine [periplasm] <=> Cytidine [cytosol] + H+ [cytosol] | several | - | - | -